One subsystem of Klebsiella (TobyL98/RP2_gutFBA), a genome-scale metabolic model of Klebsiella pneumoniae subsp. pneumoniae MGH 78578: 9 reactions and 11 genes.

reaction | equation | compartment | EC | gene rule | PMID
myo-inositol 1-phosphatase | H2O + 1D-myo-inositol 1-phosphate(2-) -> phosphate + myo-inositol | cytosol | 3.1.3.25 | 272620.3.peg.2872 or 272620.3.peg.4471 or 272620.3.peg.649 | -
inositol 2 dehydrogenase | NAD+ + myo-inositol -> H+ + NADH + 2-Inosose | cytosol | 1.1.1.18 | 272620.3.peg.509 and 272620.3.peg.511 | -
2-Inosose dehydratase | 2-Inosose -> H2O + D-2,3-Diketo 4-deoxy-epi-inositol | cytosol | 4.2.1.44 | 272620.3.peg.1806 or 272620.3.peg.4692 or 272620.3.peg.508 | -
D-2,3-Diketo 4-deoxy-epi-inositol dehydratase | H2O + D-2,3-Diketo 4-deoxy-epi-inositol -> H+ + 2-deoxy-5-keto-D-gluconic acid | cytosol | 3.7.1 | 272620.3.peg.4689 | -
5-deoxy-glucuronate isomerase (EC 5.3.1.-) | 5-Deoxy glucuronic acid <-> 2-deoxy-5-keto-D-gluconic acid | cytosol | - | 272620.3.peg.4686 | -
2-Deoxy-5-Keto-D-gluconate kinase | 2-deoxy-5-keto-D-gluconic acid + ATP -> H+ + ADP + 6-phosphonato-5-dehydro-2-deoxy-D-gluconate(3-) | cytosol | 2.7.1.92 | 272620.3.peg.4686 and 272620.3.peg.4688 | -
D-2,3-Dikety 4-deoxy-epi-inisitol dehydratase | H2O + D-2,3-Diketo 4-deoxy-epi-inositol -> H+ + 5-Deoxy glucuronic acid | cytosol | - | 272620.3.peg.4689 | -
myo-inositol 3-phosphatase | H2O + 1D-myo-inositol 3-phosphate(2-) -> phosphate + myo-inositol | cytosol | 3.1.3.25 | 272620.3.peg.2872 or 272620.3.peg.4471 or 272620.3.peg.649 | -
myo-inositol 4-phosphatase | H2O + 1D-myo-inositol 4-phosphate(2-) -> phosphate + myo-inositol | cytosol | 3.1.3.25 | 272620.3.peg.2872 or 272620.3.peg.4471 or 272620.3.peg.649 | -

Subsystem: Inositol phosphate metabolism